KBase model GCF_000829035.1: Lysine biosynthesis
Organism: Lacticaseibacillus paracasei subsp. paracasei
9 reactions and 6 genes.
The model file names no subsystems; reactions are grouped by the subsystem or pathway that their identifiers have in BiGG, VMH, KEGG or MetaCyc, so a group may be only a fragment of its pathway.

1. Acetyl-L,L-diaminopimelate aminotransferase (rxn03086_c0), EC 2.6.1.-
   2-Oxoglutarate + N-acetyl-LL-2,6-diaminopimelate ⇌ L-Glutamate + L-2-Acetamido-6-oxopimelate  (cytosol)
   Genes: LBPC_RS10815 and LBPC_RS04030

2. Acetyl-CoA:L-2,3,4,5-tetrahydrodipicolinate N2-acetyltransferase (rxn03030_c0), EC 2.3.1.89
   H2O + Acetyl-CoA + tetrahydrodipicolinate ⇌ CoA + L-2-Acetamido-6-oxopimelate  (cytosol)
   Genes: LBPC_RS00440

3. N6-Acetyl-LL-2,6-diaminoheptanedioate amidohydrolase (rxn01972_c0), EC 3.5.1.47
   H2O + N-acetyl-LL-2,6-diaminopimelate ⇌ Acetate + LL-2,6-Diaminopimelate  (cytosol)
   Genes: LBPC_RS00435

4. LL-2,6-Diaminoheptanedioate 2-epimerase (rxn01974_c0), EC 5.1.1.7
   LL-2,6-Diaminopimelate ⇌ meso-2,6-Diaminopimelate  (cytosol)
   Genes: LBPC_RS00455

5. meso-2,6-diaminoheptanedioate carboxy-lyase (L-lysine-forming) (rxn00313_c0), EC 4.1.1.20
   H+ + meso-2,6-Diaminopimelate → CO2 + L-Lysine  (cytosol)
   Genes: LBPC_RS00445

6. UDP-N-acetylmuramoyl-L-alanyl-D-glutamate:(L)-meso-2,6-diaminoheptanedioate gamma-ligase (ADP-forming) (rxn02011_c0), EC 6.3.2.13
   ATP + meso-2,6-Diaminopimelate + UDP-N-acetylmuramoyl-L-alanyl-D-glutamate → ADP + Phosphate + H+ + UDP-N-acetylmuramoyl-L-alanyl-D-gamma-glutamyl-meso-2-6-diaminopimelate  (cytosol)

7. UDP-N-acetylmuramoyl-L-alanyl-D-glutamyl-meso-2,6-diaminoheptanedioate:D-alanyl-D-alanine ligase(ADP-forming) (rxn03164_c0), EC 6.3.2.10, 6.3.2.15
   ATP + Ala-Ala + UDP-N-acetylmuramoyl-L-alanyl-D-gamma-glutamyl-meso-2-6-diaminopimelate → ADP + Phosphate + H+ + UDP-N-acetylmuramoyl-L-alanyl-D-glutamyl-6-carboxy-L-lysyl-D-alanyl- D-alanine  (cytosol)

8. rxn03012 (rxn03012_c0), EC 3.5.99.-
   L-2-Amino-6-oxopimelate → H2O + H+ + tetrahydrodipicolinate  (cytosol)

9. 2,3,4,5-Tetrahydrodipicolinate:NADP+ oxidoreductase (rxn02929_c0), EC 1.3.1.26
   NADPH + H+ + Dihydrodipicolinate → NADP + tetrahydrodipicolinate  (cytosol)